blankName (saracardoso/Metabolic_Models): Drug metabolism (part 2 of 4)
Organism: Homo sapiens
572 reactions and 55 genes.

144. 3-alpha-iso-pravastatin exit into portal blood
   3-alpha-iso-pravastatin [cytosol] ⇌ 3-alpha-iso-pravastatin [extracellular]
   Evidence: PMID 11192473

145. isomerization of pravastatin to 6-epi-pravastatin in hepatocytes
   pravastatin → 6-epipravastatin  (cytosol)
   Evidence: PMID 9929499, 1680649, 11192473, 9804052 Closed in the default model.

146. efflux of 6-epipravastatin into bile
   ATP [cytosol] + H2O [cytosol] + 6-epipravastatin [cytosol] → ADP [cytosol] + H+ [cytosol] + Pi [cytosol] + 6-epipravastatin [extracellular]
   Genes: ABCC2 or ABCB11 or ABCG2
   Evidence: PMID 16714062, 17177112 Closed in the default model.

147. 6-epi-pravastatin exit into portal blood
   6-epipravastatin [cytosol] ⇌ 6-epipravastatin [extracellular]
   Evidence: PMID 11192473

148. pravastatin efflux into lumen for excretion into feces
   ATP [cytosol] + H2O [cytosol] + pravastatin [cytosol] → ADP [cytosol] + H+ [cytosol] + Pi [cytosol] + pravastatin [extracellular]
   Genes: ABCC2 or ABCG2
   Evidence: PMID 17177112 Closed in the default model.

149. uptake of pravastatin by enterocytes via proton coupled mechanism
   H+ [extracellular] + pravastatin [extracellular] → H+ [cytosol] + pravastatin [cytosol]
   Evidence: PMID 11192473, 1680649, 11192473 Closed in the default model.

150. pravastatin exit into portal blood
   pravastatin [cytosol] → pravastatin [extracellular]
   Evidence: PMID 11192473 Closed in the default model.

151. PVSitr
   pravastatin [cytosol] ⇌ pravastatin [endoplasmic reticulum]

152. conversion of pravastatin to 3-alpha-5-beta-dihydroxy pravastatin in entercoytes, EC 1.14.13.-
   H+ + 2 NADPH + 2 O2 + pravastatin → 2 H2O + 2 NADP+ + 3'-alpha,5'beta-dihydroxy-pravastatin / 3'-alpha5'beta6'beta-trihydroxy pravastatin  (endoplasmic reticulum)
   Genes: CYP3A4
   Evidence: PMID 9929499, 1680649, 9804052, 11192473 Closed in the default model.

153. 35DHPVSitr
   3'-alpha,5'beta-dihydroxy-pravastatin / 3'-alpha5'beta6'beta-trihydroxy pravastatin [endoplasmic reticulum] → 3'-alpha,5'beta-dihydroxy-pravastatin / 3'-alpha5'beta6'beta-trihydroxy pravastatin [cytosol] Closed in the default model.

154. 3-alpha-5-beta-dihydroxy pravastatin exit into portal blood
   3'-alpha,5'beta-dihydroxy-pravastatin / 3'-alpha5'beta6'beta-trihydroxy pravastatin [cytosol] ⇌ 3'-alpha,5'beta-dihydroxy-pravastatin / 3'-alpha5'beta6'beta-trihydroxy pravastatin [extracellular]
   Evidence: PMID 11192473

155. oxidation of pravastatin to 3-hydroxy pravastatin in hepatocytes, EC 1.14.13.-, 1.14.13.30
   H+ + NADPH + O2 + pravastatin → H2O + NADP+ + 3'-S-hydroxy-pravastatin  (endoplasmic reticulum)
   Genes: CYP3A4 or CYP4F2 or CYP4F3
   Evidence: PMID 9929499, 1680649, 9804052, 11192473 Closed in the default model.

156. 3HPVSitr
   3'-S-hydroxy-pravastatin [endoplasmic reticulum] → 3'-S-hydroxy-pravastatin [cytosol] Closed in the default model.

157. efflux of 3-S-hydroxy-pravastatin into bile
   ATP [cytosol] + H2O [cytosol] + 3'-S-hydroxy-pravastatin [cytosol] → ADP [cytosol] + H+ [cytosol] + Pi [cytosol] + 3'-S-hydroxy-pravastatin [extracellular]
   Genes: ABCC2 or ABCB11 or ABCG2
   Evidence: PMID 16714062, 17177112 Closed in the default model.

158. 3-hydroxy pravastatin exit into portal blood
   3'-S-hydroxy-pravastatin [cytosol] → 3'-S-hydroxy-pravastatin [extracellular]
   Evidence: PMID 11192473 Closed in the default model.

159. 3HPVSCOAhc
   ATP + CoA + 3'-S-hydroxy-pravastatin → AMP + PPi + 3'-S-hydroxy-pravastatin-CoA  (cytosol)

160. 3HPVSCOAitm
   3'-S-hydroxy-pravastatin-CoA [mitochondria] ⇌ 3'-S-hydroxy-pravastatin-CoA [cytosol]

161. 3HPVSCOAitx
   3'-S-hydroxy-pravastatin-CoA [cytosol] → 3'-S-hydroxy-pravastatin-CoA [peroxisome] Closed in the default model.

162. beta oxidation of 3-S-hydroxy-pravastatin-CoA to tetranor-CoA in hepatocytes, peroxisomes, EC 1.3.3.6, 4.2.1.17, 1.1.1.35, 2.3.1.16
   2 CoA + 2 H2O + 2 NAD+ + O2 + 3'-S-hydroxy-pravastatin-CoA → 2 acetyl-CoA + 2 H+ + 2 H2O2 + 2 NADH + 3'-S-hydroxy-pravastatin-tetranor-CoA  (peroxisome)
   Genes: ACAA1 or EHHADH or HSD17B4 or ACOX1
   Evidence: PMID 1680649 Closed in the default model.

163. 3HPVSTETCOAitx
   3'-S-hydroxy-pravastatin-tetranor-CoA [peroxisome] → 3'-S-hydroxy-pravastatin-tetranor-CoA [cytosol] Closed in the default model.

164. oxidation of pravastatin to desacyl pravastatin in hepatocytes, EC 1.14.13.-
   6 H+ + NADPH + 5 SAH + pravastatin → 2 H2O + NADP+ + 5 SAM + desacyl dehydro-pravastatin  (endoplasmic reticulum)
   Genes: CYP3A4
   Evidence: PMID 9929499, 1680649, 9804052, 11192474

165. DSPVSitr
   desacyl dehydro-pravastatin [endoplasmic reticulum] ⇌ desacyl dehydro-pravastatin [cytosol]

166. efflux of desacyl dehydro-pravastatin into bile
   ATP [cytosol] + H2O [cytosol] + desacyl dehydro-pravastatin [cytosol] → ADP [cytosol] + H+ [cytosol] + Pi [cytosol] + desacyl dehydro-pravastatin [extracellular]
   Genes: ABCC2 or ABCB11 or ABCG2
   Evidence: PMID 16714062, 17177112 Closed in the default model.

167. exit of desacyl dehydro-pravastatin into hepatic vein
   desacyl dehydro-pravastatin [cytosol] ⇌ desacyl dehydro-pravastatin [extracellular]
   Evidence: PMID 1680649, 11192473, 9804052, 16714062, 18563955

168. glucuronidation of pravastatin in hepatocytes
   UDP-glucuronate + pravastatin → H+ + UDP + pravastatin glucuronide  (endoplasmic reticulum)
   Evidence: PMID 1680649, 11950779 Closed in the default model.

169. PVSGLUCitr
   pravastatin glucuronide [endoplasmic reticulum] → pravastatin glucuronide [cytosol] Closed in the default model.

170. efflux of pravastatin glucuronide into bile
   ATP [cytosol] + H2O [cytosol] + pravastatin glucuronide [cytosol] → ADP [cytosol] + H+ [cytosol] + Pi [cytosol] + pravastatin glucuronide [extracellular]
   Genes: ABCC2 or ABCB11 or ABCG2
   Evidence: PMID 16714062, 17177112 Closed in the default model.

171. exit of pravastatin glucuronide into hepatic vein
   pravastatin glucuronide [cytosol] → pravastatin glucuronide [extracellular]
   Evidence: PMID 1680649, 11192473, 9804052, 16714062, 18563955 Closed in the default model.

172. formation of triol metabolite of pravastatin in hepatocytes, EC 1.14.13.-
   2 H+ + 2 NADPH + 2 O2 + pravastatin → H2O2 + 2 NADP+ + triol metabolite of pravastatin  (endoplasmic reticulum)
   Genes: CYP3A4
   Evidence: PMID 9929499, 1680649, 9804052, 11192474 Closed in the default model.

173. oxidation of triol metabolite to 3-keto-5,6,-dihydroxy-pravastatin in hepatocytes, EC 1.14.13.-
   H+ + NADPH + O2 + triol metabolite of pravastatin → 2 H2O + NADP+ + 3-keto-5,6,-dihydroxy-pravastatin  (endoplasmic reticulum)
   Genes: CYP3A4
   Evidence: PMID 9929499, 1680649, 9804052, 11192474 Closed in the default model.

174. 56DHPVSitr
   3-keto-5,6,-dihydroxy-pravastatin [endoplasmic reticulum] → 3-keto-5,6,-dihydroxy-pravastatin [cytosol] Closed in the default model.

175. efflux of 3-keto-5,6,-dihydroxy-pravastatin into bile
   ATP [cytosol] + H2O [cytosol] + 3-keto-5,6,-dihydroxy-pravastatin [cytosol] → ADP [cytosol] + H+ [cytosol] + Pi [cytosol] + 3-keto-5,6,-dihydroxy-pravastatin [extracellular]
   Genes: ABCC2 or ABCB11 or ABCG2
   Evidence: PMID 16714062, 17177112 Closed in the default model.

176. exit of 3-keto-5,6,-dihydroxy-pravastatin into hepatic vein
   3-keto-5,6,-dihydroxy-pravastatin [cytosol] → 3-keto-5,6,-dihydroxy-pravastatin [extracellular]
   Evidence: PMID 1680649, 11192473, 9804052, 16714062, 18563955 Closed in the default model.

177. TRIPVSitr
   triol metabolite of pravastatin [endoplasmic reticulum] → triol metabolite of pravastatin [cytosol] Closed in the default model.

178. efflux of triol metabolite of pravastatin into bile
   ATP [cytosol] + H2O [cytosol] + triol metabolite of pravastatin [cytosol] → ADP [cytosol] + H+ [cytosol] + Pi [cytosol] + triol metabolite of pravastatin [extracellular]
   Genes: ABCC2 or ABCB11 or ABCG2
   Evidence: PMID 16714062, 17177112 Closed in the default model.

179. exit of triol metabolite of pravastatin into hepatic vein
   triol metabolite of pravastatin [cytosol] → triol metabolite of pravastatin [extracellular]
   Evidence: PMID 1680649, 11192473, 9804052, 16714062, 18563955 Closed in the default model.

180. efflux of pitavastatin by BCRP from the enterocytes into lumen
   ATP [cytosol] + H2O [cytosol] + pitavastatin [cytosol] → ADP [cytosol] + H+ [cytosol] + Pi [cytosol] + pitavastatin [extracellular]
   Genes: ABCG2

181. efflux of pitavastatin from enterocytes into portal blood
   pitavastatin [cytosol] → pitavastatin [extracellular]
   Evidence: PMID 17721009, 17657716, 17086094 Closed in the default model.

182. PTVSTitr
   pitavastatin [cytosol] ⇌ pitavastatin [endoplasmic reticulum]

183. glucuronidation of pitavastatin in hepatocytes, EC 2.4.1.17
   2 UDP-glucuronate + pitavastatin → 2 UDP + pitavastatin-glucuronide  (endoplasmic reticulum)
   Genes: UGT1A6 or UGT2B7 or UGT1A1 or UGT1A3 or UGT1A4
   Evidence: PMID 12519692, 15801541, 11950779 Closed in the default model.

184. spontaneous conversion of glucuronide to lactone form of pitavastatin in hepatocytes
   pitavastatin-glucuronide → 2 glucuronate + pitavastatin-lactone  (endoplasmic reticulum)
   Evidence: PMID 12519692, 15801541, 11950779 Closed in the default model.

185. hydrolysis of latone to free acid form of pitavastatin in hepatocytes, EC 3.1.1.2
   2 H2O + pitavastatin-lactone → 2 H+ + pitavastatin  (endoplasmic reticulum)
   Genes: PON3
   Evidence: PMID 12519692, 15801541, 11950779 Closed in the default model.

186. oxidation of pitavastatin to pitavastatin-M13 in hepatocytes, EC 1.14.13.-, 1.14.14.1
   H+ + NADPH + 2 O2 + pitavastatin → H2O2 + NADP+ + pitavastatin-M13  (endoplasmic reticulum)
   Genes: CYP2C9 or CYP2C8
   Evidence: PMID 12519692, 10077432 Closed in the default model.

187. PTVSTM13itr
   pitavastatin-M13 [endoplasmic reticulum] → pitavastatin-M13 [cytosol] Closed in the default model.

188. PTVSTM13te
   pitavastatin-M13 [cytosol] → pitavastatin-M13 [extracellular] Closed in the default model.

189. oxidation of pitavastatin to pitavastatin-M3 in hepatocytes, EC 1.14.13.-
   O2 + pitavastatin → 2 H2O + pitavastatin-M3  (endoplasmic reticulum)
   Genes: CYP3A4
   Evidence: PMID 12519692, 10077432

190. PTVSTM3itr
   pitavastatin-M3 [cytosol] ⇌ pitavastatin-M3 [endoplasmic reticulum]

191. PTVSTLACitr
   pitavastatin-lactone [endoplasmic reticulum] → pitavastatin-lactone [cytosol] Closed in the default model.

192. exit of pravastatin-lactone into hepatic vein
   pitavastatin-lactone [cytosol] → pitavastatin-lactone [extracellular]
   Evidence: PMID 12519692, 22356292 Closed in the default model.

193. efflux of fluvastatin into bile for excretion into faeces
   ATP [cytosol] + H2O [cytosol] + fluvastatin [cytosol] → ADP [cytosol] + H+ [cytosol] + Pi [cytosol] + fluvastatin [extracellular] Closed in the default model.

194. efflux of fluvastatin from enterocytes into portal blood
   fluvastatin [cytosol] ⇌ fluvastatin [extracellular]
   Evidence: PMID 11368292

195. threo isomer formation of fluvastatin
   fluvastatin → threo-isomer of fluvastain  (cytosol)
   Evidence: PMID 8104114 Closed in the default model.

196. exit of threo-isomer of fluvastain into hepatic vein for excretion in urine
   threo-isomer of fluvastain [cytosol] → threo-isomer of fluvastain [extracellular]
   Evidence: PMID 8104114, 11368292 Closed in the default model.

197. FVSitx
   fluvastatin [cytosol] → fluvastatin [peroxisome] Closed in the default model.

198. formation of deoxy-fluvastatin-dinor, EC 1.3.3.6, 4.2.1.17, 1.1.1.35, 2.3.1.16
   CoA + H2O + NAD+ + fluvastatin → acetyl-CoA + H+ + H2O2 + NADH + deoxy-fluvastatin-dinor  (peroxisome)
   Genes: ACAA1 or EHHADH or HSD17B4 or ACOX1
   Evidence: PMID 9804052, 8104114 Closed in the default model.

199. FVSCOAhc
   ATP + CoA + fluvastatin → AMP + PPi + fluvastatin-CoA form  (cytosol) Closed in the default model.

200. FVSCOAitx
   fluvastatin-CoA form [cytosol] → fluvastatin-CoA form [peroxisome] Closed in the default model.

201. beta oxidation (4 cycles) & CYP oxidation of fluvastatin-CoA to des-isoproylpropionic-acid-fluvastatin-CoA in hepatocytes, EC 1.3.3.6, 4.2.1.17, 1.1.1.35, 2.3.1.16, 1.14.13.-
   4 CoA + 2 H2O + 4 NAD+ + NADPH + 2 O2 + fluvastatin-CoA form → 4 acetyl-CoA + 3 H+ + 2 H2O2 + 4 NADH + NADP+ + des-isoproylpropionic-acid-fluvastatin-CoA  (peroxisome)
   Genes: ACAA1 or EHHADH or HSD17B4 or CYP2C9 or ACOX1
   Evidence: PMID 9804052, 8104114 Closed in the default model.

202. PROFVSCOAitx
   des-isoproylpropionic-acid-fluvastatin-CoA [peroxisome] → des-isoproylpropionic-acid-fluvastatin-CoA [cytosol] Closed in the default model.

203. thioesterase/ hydrolase for release of des-isoproylpropionic-acid-fluvastatin in hepatocytes
   H2O + 2 SAM + des-isoproylpropionic-acid-fluvastatin-CoA → CoA + 2 H+ + 2 SAH + des-isoproylpropionic-acid-fluvastatin  (cytosol)
   Evidence: PMID 9804052, 8104114 Closed in the default model.

204. exit of des-isoproylpropionic-acid-fluvastatin into hepatic vein
   des-isoproylpropionic-acid-fluvastatin [cytosol] → des-isoproylpropionic-acid-fluvastatin [extracellular]
   Evidence: PMID 8104114, 11368292 Closed in the default model.

205. FVSitr
   fluvastatin [cytosol] → fluvastatin [endoplasmic reticulum] Closed in the default model.

206. oxidation of fluvastatin to 5-hydroxy-fluvastatin in hepatocytes, EC 1.14.13.-, 1.14.14.1
   H+ + NADPH + O2 + fluvastatin → H2O + NADP+ + 5-hydroxy-fluvastatin  (endoplasmic reticulum)
   Genes: CYP2D6 or CYP2C9 or CYP2C8 or CYP3A4
   Evidence: PMID 10064574, 11368292, 8104114, 9804052 Closed in the default model.

207. glucuronidation of 5-hydroxy-fluvastatin
   UDP-glucuronate + 5-hydroxy-fluvastatin → H+ + UDP + 5-hydroxy-fluvastatin-glucuronide  (endoplasmic reticulum)
   Evidence: PMID 8104114 Closed in the default model.

208. glucuronidation of 6-hydroxy-fluvastatin
   UDP-glucuronate + 5-hydroxy-fluvastatin → H+ + UDP + 6-hydroxy-fluvastatin-glucuronide  (endoplasmic reticulum)
   Evidence: PMID 8104114 Closed in the default model.

209. 5OHFVSitr
   5-hydroxy-fluvastatin [endoplasmic reticulum] → 5-hydroxy-fluvastatin [cytosol] Closed in the default model.

210. efflux of 5-hydroxy-fluvastatin into bile for excretion into faeces
   ATP [cytosol] + H2O [cytosol] + 5-hydroxy-fluvastatin [cytosol] → ADP [cytosol] + H+ [cytosol] + Pi [cytosol] + 5-hydroxy-fluvastatin [extracellular] Closed in the default model.

211. oxidation of fluvastatin to 6-hydroxy-fluvastatin in hepatocytes, EC 1.14.13.-
   H+ + NADPH + O2 + fluvastatin → H2O + NADP+ + 6-hydroxy-fluvastatin  (endoplasmic reticulum)
   Genes: CYP2C9
   Evidence: PMID 10064574, 11368292, 8104114, 9804052 Closed in the default model.

212. oxidation of fluvastatin to N-desisopropyl-fluvastatin in hepatocytes, EC 1.14.13.-
   4 H+ + NADPH + O2 + 3 SAH + fluvastatin → H2O2 + NADP+ + 3 SAM + N-desisopropyl-fluvastatin  (endoplasmic reticulum)
   Genes: CYP2C9
   Evidence: PMID 10064574, 11368292, 8104114, 9804052 Closed in the default model.

213. glucuronidation of fluvastatin
   UDP-glucuronate + fluvastatin → H+ + UDP + fluvstatin-glucuronide  (endoplasmic reticulum)
   Evidence: PMID 15801541, 11950779, 8104114 Closed in the default model.

214. spontaneous conversion of glucuronide to trans-lactone-fluvastatin in hepatocytes
   fluvstatin-glucuronide → glucuronate + trans-lactone-fluvastatin  (endoplasmic reticulum)
   Evidence: PMID 15801541, 11950779, 8104114 Closed in the default model.

215. hydrolysis of lactone to fluvastatin in hepatocytes
   H2O + trans-lactone-fluvastatin → fluvastatin  (endoplasmic reticulum)
   Evidence: PMID 15801541, 11950779, 8104114 Closed in the default model.

216. TLACFVSitr
   trans-lactone-fluvastatin [endoplasmic reticulum] → trans-lactone-fluvastatin [cytosol] Closed in the default model.

217. exit of trans-lactone-fluvastatin into hepatic vein for excretion in urine
   trans-lactone-fluvastatin [cytosol] → trans-lactone-fluvastatin [extracellular]
   Evidence: PMID 8104114, 11368292 Closed in the default model.

218. conversion of lactone to acid form of atorvastatin in hepatocytes, EC 3.1.1.2
   H2O + atorvastatin-lactone → H+ + atorvastatin-acid  (cytosol)
   Genes: PON3
   Evidence: PMID 11038166, 14531725, 11950779 Closed in the default model.

219. uptake of atorvastatin by enterocytes by MCT1
   H+ [extracellular] + atorvastatin-acid [extracellular] ⇌ H+ [cytosol] + atorvastatin-acid [cytosol]
   Genes: SLC16A1
   Evidence: PMID 10751037, 14695265, 9639576

220. efflux of atorvastatin acid by P-gp from the enterocytes into lumen, EC 3.6.3.44
   ATP [cytosol] + H2O [cytosol] + atorvastatin-acid [cytosol] → ADP [cytosol] + H+ [cytosol] + Pi [cytosol] + atorvastatin-acid [extracellular]
   Genes: ABCB1
   Evidence: PMID 10751037, 15616150 Closed in the default model.

221. passive diffusion of atorvastatin into enterocytes
   atorvastatin-acid [extracellular] → atorvastatin-acid [cytosol]
   Evidence: PMID 21710988, 14531725 Closed in the default model.

222. lactonization of atorvastatin in hepatocytes
   ATP + atorvastatin-acid → AMP + PPi + atorvastatin-lactone  (cytosol)
   Evidence: PMID 11038166, 14531725, 11950779 Closed in the default model.

223. passive diffusion of atorvastatin lactone into hepatocytes
   atorvastatin-lactone [extracellular] ⇌ atorvastatin-lactone [cytosol]
   Evidence: PMID 21710988, 14531725

224. efflux of atorvastatin lactone by P-gp from the enterocytes into lumen, EC 3.6.3.44
   ATP [cytosol] + H2O [cytosol] + atorvastatin-lactone [cytosol] → ADP [cytosol] + H+ [cytosol] + Pi [cytosol] + atorvastatin-lactone [extracellular]
   Genes: ABCB1
   Evidence: PMID 15616150 Closed in the default model.

225. ATVLACitr
   atorvastatin-lactone [cytosol] → atorvastatin-lactone [endoplasmic reticulum] Closed in the default model.

226. oxidation of atorvastatin lactone to 2-hydroxy-atorvastatin-lactone in hepatocytes, EC 1.14.13.-, 1.14.14.1
   H+ + NADPH + O2 + atorvastatin-lactone → H2O + NADP+ + 2-hydroxy-atorvastatin-lactone / ortho-hydroxy-atorvastatin lactone  (endoplasmic reticulum)
   Genes: CYP3A5 or CYP3A4
   Evidence: PMID 14531725, 9804052, 12036392, 15998357, 16388406, 18720283 Closed in the default model.

227. glucuronidation of 2-hydroxy-atorvastatin-lactone in hepatocytes, EC 2.4.1.17
   UDP-glucuronate + 2-hydroxy-atorvastatin-lactone / ortho-hydroxy-atorvastatin lactone → H+ + UDP + 2-hydroxy-atorvastatin-lactone-glucuronide  (endoplasmic reticulum)
   Genes: UGT1A3 or UGT1A4
   Evidence: PMID 17470524, 16258024 Closed in the default model.

228. 2HATVLACGLUCitr
   2-hydroxy-atorvastatin-lactone-glucuronide [endoplasmic reticulum] → 2-hydroxy-atorvastatin-lactone-glucuronide [cytosol] Closed in the default model.

229. efflux of 2-hydroxy-atorvastatin-lactone-glucuronide into bile
   ATP [cytosol] + H2O [cytosol] + 2-hydroxy-atorvastatin-lactone-glucuronide [cytosol] → ADP [cytosol] + H+ [cytosol] + Pi [cytosol] + 2-hydroxy-atorvastatin-lactone-glucuronide [extracellular]
   Genes: ABCC2 or ABCB1
   Evidence: PMID 17470524, 16258024 Closed in the default model.

230. oxidation of atorvastatin lactone to 4-hydroxy-atorvastatin-lactone in hepatocytes, EC 1.14.13.-, 1.14.14.1
   H+ + NADPH + O2 + atorvastatin-lactone → H2O + NADP+ + 4-hydroxy-atorvastatin-lactone / para-hydroxy-atorvastatin lactone  (endoplasmic reticulum)
   Genes: CYP3A5 or CYP3A4
   Evidence: PMID 14531725, 9804052, 12036392, 15998357, 16388406, 18720283 Closed in the default model.

231. 4HATVLACitr
   4-hydroxy-atorvastatin-lactone / para-hydroxy-atorvastatin lactone [endoplasmic reticulum] → 4-hydroxy-atorvastatin-lactone / para-hydroxy-atorvastatin lactone [cytosol] Closed in the default model.

232. conversion of 4-hydroxy-atorvastatin-lactone to its acid form in hepatocytes, EC 3.1.1.2
   H2O + 4-hydroxy-atorvastatin-lactone / para-hydroxy-atorvastatin lactone → H+ + 4-hydroxy-atorvastatin-acid / para-hydroxy-atorvastatin acid  (cytosol)
   Genes: PON3
   Evidence: PMID 11038166, 14531725, 11950779 Closed in the default model.

233. efflux of 4-hydroxy-atorvastatin-acid into bile
   ATP [cytosol] + H2O [cytosol] + 4-hydroxy-atorvastatin-acid / para-hydroxy-atorvastatin acid [cytosol] → ADP [cytosol] + H+ [cytosol] + Pi [cytosol] + 4-hydroxy-atorvastatin-acid / para-hydroxy-atorvastatin acid [extracellular]
   Genes: ABCC2 or ABCB1
   Evidence: PMID 17470524, 16258024 Closed in the default model.

234. efflux of 4-hydroxy-atorvastatin-acid into portal blood
   4-hydroxy-atorvastatin-acid / para-hydroxy-atorvastatin acid [cytosol] ⇌ 4-hydroxy-atorvastatin-acid / para-hydroxy-atorvastatin acid [extracellular]
   Evidence: PMID 14531725, 9804052, 12036392, 18720283

235. conversion of 4-hydroxy-atorvastatin-lactone to its acid form in hepatocytes
   ATP + 4-hydroxy-atorvastatin-acid / para-hydroxy-atorvastatin acid → AMP + PPi + 4-hydroxy-atorvastatin-lactone / para-hydroxy-atorvastatin lactone  (cytosol)
   Evidence: PMID 11038166, 14531725, 11950779 Closed in the default model.

236. efflux of 4-hydroxy-atorvastatin-lactone into bile
   ATP [cytosol] + H2O [cytosol] + 4-hydroxy-atorvastatin-lactone / para-hydroxy-atorvastatin lactone [cytosol] → ADP [cytosol] + H+ [cytosol] + Pi [cytosol] + 4-hydroxy-atorvastatin-lactone / para-hydroxy-atorvastatin lactone [extracellular]
   Genes: ABCC2 or ABCB1
   Evidence: PMID 17470524, 16258024 Closed in the default model.

237. efflux of 4-hydroxy-atorvastatin-lactone into portal blood
   4-hydroxy-atorvastatin-lactone / para-hydroxy-atorvastatin lactone [cytosol] ⇌ 4-hydroxy-atorvastatin-lactone / para-hydroxy-atorvastatin lactone [extracellular]
   Evidence: PMID 14531725, 9804052, 12036392, 18720283

238. glucuronidation of atorvastatin lactone to atorvastain lactone ether glucuronide (G3) in hepatocytes, EC 2.4.1.17
   UDP-glucuronate + atorvastatin-lactone → H+ + UDP + atorvastatin-lactone-ether-glucuronide / G3  (endoplasmic reticulum)
   Genes: UGT2B7 or UGT1A1 or UGT1A8 or UGT1A3 or UGT1A4
   Evidence: PMID 17470524 Closed in the default model.

239. spontaneous conversion of atorvastain lactone ether glucuronide (G3) to atorvastatin-lactone in hepatocytes
   H2O + atorvastatin-lactone-ether-glucuronide / G3 → glucuronate + atorvastatin-lactone  (endoplasmic reticulum)
   Evidence: PMID 17470524 Closed in the default model.

240. ATVACIDitr
   atorvastatin-acid [cytosol] → atorvastatin-acid [endoplasmic reticulum] Closed in the default model.

241. oxidation of atorvastatin acid to 2-hydroxy-atorvastatin-acid in hepatocytes, EC 1.14.13.-, 1.14.14.1
   H+ + NADPH + O2 + atorvastatin-acid → H2O + NADP+ + 2-hydroxy-atorvastatin-acid / ortho-hydroxy-atorvastatin acid  (endoplasmic reticulum)
   Genes: CYP3A5 or CYP2C8 or CYP3A4
   Evidence: PMID 14531725, 9804052, 12036392, 15998357, 16388406, 18720283 Closed in the default model.

242. glucuronidation of 2-hydroxy-atorvastatin-acid in hepatocytes, EC 2.4.1.17
   UDP-glucuronate + 2-hydroxy-atorvastatin-acid / ortho-hydroxy-atorvastatin acid → UDP + 2-hydroxy-atorvastatin-acyl-glucuronide  (endoplasmic reticulum)
   Genes: UGT1A3 or UGT1A4
   Evidence: PMID 17470524, 16258024 Closed in the default model.

243. 2HATVACIDGLUCitr
   2-hydroxy-atorvastatin-acyl-glucuronide [endoplasmic reticulum] → 2-hydroxy-atorvastatin-acyl-glucuronide [cytosol] Closed in the default model.

244. efflux of 2-hydroxy-atorvastatin-acyl-glucuronide into bile
   ATP [cytosol] + H2O [cytosol] + 2-hydroxy-atorvastatin-acyl-glucuronide [cytosol] → ADP [cytosol] + H+ [cytosol] + Pi [cytosol] + 2-hydroxy-atorvastatin-acyl-glucuronide [extracellular]
   Genes: ABCC2 or ABCB1
   Evidence: PMID 17470524, 16258024 Closed in the default model.

245. 2HATVACIDitr
   2-hydroxy-atorvastatin-acid / ortho-hydroxy-atorvastatin acid [endoplasmic reticulum] → 2-hydroxy-atorvastatin-acid / ortho-hydroxy-atorvastatin acid [cytosol] Closed in the default model.

246. conversion of 2-hydroxy-atorvastatin-acid to its lactone form in hepatocytes
   ATP + 2-hydroxy-atorvastatin-acid / ortho-hydroxy-atorvastatin acid → AMP + PPi + 2-hydroxy-atorvastatin-lactone / ortho-hydroxy-atorvastatin lactone  (cytosol)
   Evidence: PMID 11038166, 14531725, 11950779 Closed in the default model.

247. conversion of 2-hydroxy-atorvastatin-lactone to its acid form in hepatocytes, EC 3.1.1.2
   H2O + 2-hydroxy-atorvastatin-lactone / ortho-hydroxy-atorvastatin lactone → H+ + 2-hydroxy-atorvastatin-acid / ortho-hydroxy-atorvastatin acid  (cytosol)
   Genes: PON3
   Evidence: PMID 11038166, 14531725, 11950779 Closed in the default model.

248. efflux of 2-hydroxy-atorvastatin-acid into bile
   ATP [cytosol] + H2O [cytosol] + 2-hydroxy-atorvastatin-acid / ortho-hydroxy-atorvastatin acid [cytosol] → ADP [cytosol] + H+ [cytosol] + Pi [cytosol] + 2-hydroxy-atorvastatin-acid / ortho-hydroxy-atorvastatin acid [extracellular]
   Genes: ABCC2 or ABCB1
   Evidence: PMID 17470524, 16258024 Closed in the default model.

249. efflux of 2-hydroxy-atorvastatin-acid into portal blood
   2-hydroxy-atorvastatin-acid / ortho-hydroxy-atorvastatin acid [cytosol] ⇌ 2-hydroxy-atorvastatin-acid / ortho-hydroxy-atorvastatin acid [extracellular]
   Evidence: PMID 14531725, 9804052, 12036392, 18720283

250. efflux of 2-hydroxy-atorvastatin-lactone into bile
   ATP [cytosol] + H2O [cytosol] + 2-hydroxy-atorvastatin-lactone / ortho-hydroxy-atorvastatin lactone [cytosol] → ADP [cytosol] + H+ [cytosol] + Pi [cytosol] + 2-hydroxy-atorvastatin-lactone / ortho-hydroxy-atorvastatin lactone [extracellular]
   Genes: ABCC2 or ABCB1
   Evidence: PMID 17470524, 16258024 Closed in the default model.

251. efflux of 2-hydroxy-atorvastatin-lactone into portal blood
   2-hydroxy-atorvastatin-lactone / ortho-hydroxy-atorvastatin lactone [cytosol] ⇌ 2-hydroxy-atorvastatin-lactone / ortho-hydroxy-atorvastatin lactone [extracellular]
   Evidence: PMID 14531725, 9804052, 12036392, 18720283

252. oxidation of atorvastatin acid to 4-hydroxy-atorvastatin-acid in hepatocytes, EC 1.14.13.-, 1.14.14.1
   H+ + NADPH + O2 + atorvastatin-acid → H2O + NADP+ + 4-hydroxy-atorvastatin-acid / para-hydroxy-atorvastatin acid  (endoplasmic reticulum)
   Genes: CYP3A5 or CYP2C8 or CYP3A4
   Evidence: PMID 14531725, 9804052, 12036392, 15998357, 16388406, 18720283 Closed in the default model.

253. 4HATVACIDitr
   4-hydroxy-atorvastatin-acid / para-hydroxy-atorvastatin acid [endoplasmic reticulum] → 4-hydroxy-atorvastatin-acid / para-hydroxy-atorvastatin acid [cytosol] Closed in the default model.

254. glucuronidation of atorvastatin to atorvastatin acyl glucuronide (G2) in hepatocytes, EC 2.4.1.17
   UDP-glucuronate + atorvastatin-acid → UDP + atorvastatin-acyl-glucuronide / G2  (endoplasmic reticulum)
   Genes: UGT2B7 or UGT1A1 or UGT1A8 or UGT1A3 or UGT1A4
   Evidence: PMID 17470524 Closed in the default model.

255. spontaneous conversion of glucuronide (G2) to lactone form of atorvastatin
   atorvastatin-acyl-glucuronide / G2 → glucuronate + atorvastatin-lactone  (endoplasmic reticulum)
   Evidence: PMID 17470524 Closed in the default model.

256. glucuronidation of atorvastatin to atorvastatin ether glucuronide (G1) in hepatocytes, EC 2.4.1.17
   2 UDP-glucuronate + atorvastatin-acid → 2 H+ + 2 UDP + atorvastatin-ether-glucuronide -G1  (endoplasmic reticulum)
   Genes: UGT1A9 or UGT1A3 or UGT1A4
   Evidence: PMID 17470524 Closed in the default model.

257. spontaneous conversion of atorvastatin ether glucuronide (G1) to atorvastatin-acid
   2 H2O + atorvastatin-ether-glucuronide -G1 → 2 glucuronate + atorvastatin-acid  (endoplasmic reticulum)
   Evidence: PMID 17470524 Closed in the default model.

258. exit of rosuvastatin into hepatic vein
   rosuvastatin [cytosol] → rosuvastatin [extracellular]
   Evidence: PMID 11256847, 14693307 Closed in the default model.

259. RSVitr
   rosuvastatin [cytosol] ⇌ rosuvastatin [endoplasmic reticulum]

260. demethylation of rosuvastatin in hepatocytes, EC 1.14.13.-
   H+ + NADPH + O2 + 2 SAH + rosuvastatin → H2O2 + NADP+ + 2 SAM + N-desmethyl-rosuvastatin  (endoplasmic reticulum)
   Genes: CYP2C9 or CYP2C19
   Evidence: PMID 14693307, 11256847, 22108655

261. NDERSVitr
   N-desmethyl-rosuvastatin [cytosol] ⇌ N-desmethyl-rosuvastatin [endoplasmic reticulum]

262. glucuronidation of rosuvastatin in hepatocytes
   2 UDP-glucuronate + rosuvastatin → 2 UDP + rosuvastatin-glucuronide  (endoplasmic reticulum)
   Evidence: PMID 14693307, 11256847, 22108655

263. spontaneous conversion to rosuvastatin-5S-lactone in hepatocytes
   rosuvastatin-glucuronide → 2 glucuronate + rosuvastatin-5S-lactone  (endoplasmic reticulum)
   Evidence: PMID 14693307, 11256847, 22108655, 11950779, 15801541

264. RSVLACitr
   rosuvastatin-5S-lactone [cytosol] ⇌ rosuvastatin-5S-lactone [endoplasmic reticulum]

265. beta-glucuronidase of rosuvastatin-glucuronide in hepatocytes
   2 H2O + rosuvastatin-glucuronide → 2 glucuronate + 2 H+ + rosuvastatin  (endoplasmic reticulum)
   Evidence: PMID 14693307, 11256847, 22108655, 11950779, 15801541 Closed in the default model.

266. efflux of thiomethyl-sulphoxide-acetaminophen-glucuronide into hepatic vein
   ATP [cytosol] + H2O [cytosol] + thiomethyl-sulphoxide-acetaminophen-glucuronide [cytosol] → ADP [cytosol] + H+ [cytosol] + Pi [cytosol] + thiomethyl-sulphoxide-acetaminophen-glucuronide [extracellular]
   Evidence: PMID 1026559, 11215692 Closed in the default model.

267. 3ISPVSitr
   3-alpha-iso-pravastatin [endoplasmic reticulum] → 3-alpha-iso-pravastatin [cytosol] Closed in the default model.

268. 3OHACMPitr
   3-hydroxy-acetaminophen [cytosol] → 3-hydroxy-acetaminophen [endoplasmic reticulum] Closed in the default model.

269. 5OHFVSGLUitr
   5-hydroxy-fluvastatin-glucuronide [cytosol] → 5-hydroxy-fluvastatin-glucuronide [endoplasmic reticulum] Closed in the default model.

270. 6CSMVitr
   6'-beta-carboxy-simvastatin-lactone form [cytosol] → 6'-beta-carboxy-simvastatin-lactone form [endoplasmic reticulum] Closed in the default model.

271. 6HMSMVitr
   6'-beta-hydroxy-methyl-simvastatin-lactone form [cytosol] → 6'-beta-hydroxy-methyl-simvastatin-lactone form [endoplasmic reticulum] Closed in the default model.

272. 6OHFVSitr
   6-hydroxy-fluvastatin [cytosol] → 6-hydroxy-fluvastatin [endoplasmic reticulum] Closed in the default model.

273. 6OHFVSGLUitr
   6-hydroxy-fluvastatin-glucuronide [cytosol] → 6-hydroxy-fluvastatin-glucuronide [endoplasmic reticulum] Closed in the default model.

274. AM1ACCSitr
   AM1Ac (cyclosporine) [cytosol] → AM1Ac (cyclosporine) [endoplasmic reticulum] Closed in the default model.

275. AM1CGLCitr
   AM1c-glucuronide (cyclosporine) [cytosol] → AM1c-glucuronide (cyclosporine) [endoplasmic reticulum] Closed in the default model.

276. CARIBUPGLU_Sitr
   S-carboxy ibuprofen glucuronide [cytosol] → S-carboxy ibuprofen glucuronide [endoplasmic reticulum] Closed in the default model.

277. CRVSM31itr
   cerivastatin-M31 [cytosol] → cerivastatin-M31 [endoplasmic reticulum] Closed in the default model.

278. DEOXFVSitx
   deoxy-fluvastatin-dinor [cytosol] → deoxy-fluvastatin-dinor [peroxisome] Closed in the default model.

279. DESFVSitr
   N-desisopropyl-fluvastatin [cytosol] → N-desisopropyl-fluvastatin [endoplasmic reticulum] Closed in the default model.

280. EPOXTACitr
   31-O-Desmethyl,19-Hydroxy,37, 39-Epoxy-tacrolimus [cytosol] → 31-O-Desmethyl,19-Hydroxy,37, 39-Epoxy-tacrolimus [endoplasmic reticulum] Closed in the default model.

281. FVSTETitr
   des-isopropyl-dihydro-fluvastatin-tetranor [cytosol] → des-isopropyl-dihydro-fluvastatin-tetranor [endoplasmic reticulum] Closed in the default model.

282. glucuronidation of des-isopropyl-dihydro-fluvastatin-tetranor
   UDP-glucuronate + des-isopropyl-dihydro-fluvastatin-tetranor → H+ + UDP + des-isopropyl-dihydro-fluvastatin-tetranor-glucuronide  (endoplasmic reticulum)
   Evidence: PMID 8104114 Closed in the default model.

283. FVSTETGLUitr
   des-isopropyl-dihydro-fluvastatin-tetranor-glucuronide [cytosol] → des-isopropyl-dihydro-fluvastatin-tetranor-glucuronide [endoplasmic reticulum] Closed in the default model.

284. GLC3MEACPitr
   glucuronide-conjugate of 3-methoxy-acetaminophen [cytosol] → glucuronide-conjugate of 3-methoxy-acetaminophen [endoplasmic reticulum] Closed in the default model.